One subsystem of AGORA2 Escherichia coli p0305293 15, a genome-scale metabolic model of Escherichia coli p0305293 15, version 2.01: 9 reactions and 8 genes.

1. (S)-3-Hydroxybutanoyl-coa[c] 3-epimerase, EC 5.1.2.3
   (S)-3-hydroxybutanoyl-CoA(4-) <=> (R)-3-hydroxybutanoyl-CoA(4-)  (cytosol)
   Genes: ECP030529315_RS21155 or ECP030529315_RS12475

2. Acetyl-CoA:acetoacetyl-CoA transferase, reversible, EC 2.8.3.8
   Acetoacetyl-CoA + Acetate <=> Acetoacetate + Acetyl-CoA  (cytosol)
   Genes: ECP030529315_RS09100 and ECP030529315_RS09100

3. (R)-3-Hydroxybutanoate:NAD+ oxidoreductase, EC 1.1.1.30
   (R)-3-hydroxybutyrate + NAD+ <=> Acetoacetate + H+ + NADH  (cytosol)
   Genes: ECP030529315_RS14705

4. Acetyl-CoA:butyrate-CoA transferase, reversible, EC 2.8.3.8
   Acetate + Butanoyl-CoA <=> Acetyl-CoA + Butyrate  (cytosol)
   Genes: ECP030529315_RS09100 and ECP030529315_RS09100

5. glutaryl-CoA dehydrogenase, EC 1.3.8.6
   FAD + glutaryl-CoA(5-) + H+ => crotonoyl-CoA(4-) + CO2 + FADH2  (cytosol)

6. acyl-CoA dehydrogenase (butanoyl-CoA), EC 1.3.8.1
   crotonoyl-CoA(4-) + H+ + NADH <=> Butanoyl-CoA + NAD+  (cytosol)
   Genes: ECP030529315_RS25870

7. malate decarboxylating oxidoreductase (decarboxylating), EC 1.1.1.83
   D-Malate + NAD+ => CO2 + NADH + Pyruvate  (cytosol)
   Genes: ECP030529315_RS09675 and ECP030529315_RS09675

8. succinate-semialdehyde dehydrogenase (NAD), reversible, EC 1.2.1.16, 1.2.1.24
   H2O + NAD+ + Succinic semialdehyde <=> 2 H+ + NADH + Succinate  (cytosol)
   Genes: ECP030529315_RS08060

9. succinate-semialdehyde dehydrogenase (NADP), reversible, EC 1.2.1.16
   H2O + NADP+ + Succinic semialdehyde <=> 2 H+ + NADPH + Succinate  (cytosol)
   Genes: ECP030529315_RS14235

Genes: ECP030529315_RS21155, ECP030529315_RS12475, ECP030529315_RS09100, ECP030529315_RS25870, ECP030529315_RS14705, ECP030529315_RS09675, ECP030529315_RS08060, ECP030529315_RS14235

Subsystem: Butanoate metabolism